One subsystem of Gut microbiome atlas model msp_0308, a genome-scale metabolic model of [Clostridium] saccharolyticum 2 (metagenomic species pangenome msp_0308): 3 reactions.
The model file names no subsystems; reactions are grouped by the subsystem or pathway that their identifiers have in BiGG, VMH, KEGG or MetaCyc, so a group may be only a fragment of its pathway.

1. rxn07804, EC 1.-.-.-
   2 NADPH + 2 H+ + Trinitrotoluene -> H2O + 2 NADP + 4-Hydroxylamino-2,6-dinitrotoluene  (cytosol)

2. rxn07807, EC 1.-.-.-
   2 NADH + 2 H+ + Trinitrotoluene -> H2O + 2 NAD + 4-Hydroxylamino-2,6-dinitrotoluene  (cytosol)

3. rxn07832, EC 1.-.-.-
   2 NADH + 2 H+ + Trinitrotoluene <-> H2O + 2 NAD + 2-Hydroxylamino-4,6-dinitrotoluene  (cytosol)

Subsystem: Nitrotoluene degradation